One subsystem of Pseudomonas_aeruginosa_SPT18_SEED_model (liaochen1988/Source_code_for_Pseudomonas_Metabolomics_Paper), a genome-scale metabolic model of Pseudomonas aeruginosa: 6 reactions and 5 genes.
The model file names no subsystems; reactions are grouped by the subsystem or pathway that their identifiers have in BiGG, VMH, KEGG or MetaCyc, so a group may be only a fragment of its pathway.

1. ATP:4-amino-5-hydroxymethyl-2-methylpyrimidine 5-phosphotransferase, EC 2.7.1.49
   ATP + Toxopyrimidine <-> ADP + H+ + 4-Amino-5-phosphomethyl-2-methylpyrimidine  (cytosol_0)
   Genes: fig|287.6646.peg.1058

2. ATP:4-amino-2-methyl-5-phosphomethylpyrimidine phosphotransferase, EC 2.7.4.7
   ATP + H+ + 4-Amino-5-phosphomethyl-2-methylpyrimidine <-> ADP + 4-Amino-2-methyl-5-diphosphomethylpyrimidine  (cytosol_0)
   Genes: fig|287.6646.peg.1058

3. 2 methyl 4 amino 5 hydroxymethylpyrimidine diphosphate 4 methyl 5 2 phosphoethyl thiazole 2 methyl 4 aminopyridine 5 methenyltransferase, EC 2.5.1.3
   4-Methyl-5--2-phosphoethyl-thiazole + 4-Amino-2-methyl-5-diphosphomethylpyrimidine <-> PPi + Thiamine phosphate  (cytosol_0)
   Genes: fig|287.6646.peg.1057

4. ATP:thiamin-phosphate phosphotransferase, EC 2.7.4.16
   ATP + H+ + Thiamine phosphate <-> ADP + TPP  (cytosol_0)
   Genes: fig|287.6646.peg.982

5. glycine oxidase, EC 1.4.3.19
   Glycine -> 3 H+ + Iminoglycine  (cytosol_0)
   Genes: fig|287.6646.peg.5428

6. 1-Deoxy-D-xylulose-5-phosphate pyruvate-lyase (carboxylating), EC 2.2.1.7
   Pyruvate + H+ + Glyceraldehyde3-phosphate -> CO2 + 1-deoxy-D-xylulose5-phosphate  (cytosol_0)
   Genes: fig|287.6646.peg.989

Genes: fig|287.6646.peg.1057, fig|287.6646.peg.1058, fig|287.6646.peg.5428, fig|287.6646.peg.989, fig|287.6646.peg.982

Subsystem: Thiamine metabolism